One subsystem of AGORA2 Escherichia coli KTE180, a genome-scale metabolic model of Escherichia coli KTE180, version 2.01: 3 reactions and 5 genes.

1. Se-Adenosylselenohomocysteine Hydrolase, EC 3.3.1.1
   H2O + Se-Adenosylselenohomocysteine -> Adenosine + Selenohomocysteine  (cytosol)
   Genes: WKY_RS04065
   MetaNetX MNXR4794

2. Selenate Adenylyltransferase, EC 2.7.7.4
   ATP + H+ + selenate -> Adenylylselenate + Diphosphate  (cytosol)
   Genes: WP_001259305.1

3. Selenophosphate Synthase, EC 2.7.9.3
   ATP + H2O + Selenide -> AMP + phosphate + Selenophosphate  (cytosol)
   Genes: WKY_RS14875 or (WP_001296117.1 or WP_000371926.1)
   MetaNetX MNXR84186

Subsystem: Selenoamino acid metabolism